# Cardiolipin Biosynthesis CL(a-13:0/a-13:0/i-22:0/i-19:0)[rac] (SMP0541890)

Organism: Bos taurus
Category: Metabolite Pathway / Metabolic
Propagated by homology from SMP0356460

## Summary
Cardiolipin (CL) is an important component of the inner mitochondrial membrane where it constitutes about 20% of the total lipid composition. It is essential for the optimal function of numerous enzymes that are involved in mitochondrial energy metabolism (Wikipedia). Cardiolipin biosynthesis occurs mainly in the mitochondria, but there also exists an alternative synthesis route for CDP-diacylglycerol that takes place in the endoplasmic reticulum. This second route may supplement this pathway. All membrane-localized enzymes are coloured dark green in the image. First, dihydroxyacetone phosphate (or glycerone phosphate) from glycolysis is used by the cytosolic enzyme glycerol-3-phosphate dehydrogenase [NAD(+)] to synthesize sn-glycerol 3-phosphate. Second, the mitochondrial outer membrane enzyme glycerol-3-phosphate acyltransferase esterifies an acyl-group to the sn-1 position of sn-glycerol 3-phosphate to form 1-acyl-sn-glycerol 3-phosphate (lysophosphatidic acid or LPA). Third, the enzyme 1-acyl-sn-glycerol-3-phosphate acyltransferase converts LPA into phosphatidic acid (PA or 1,2-diacyl-sn-glycerol 3-phosphate) by esterifying an acyl-group to the sn-2 position of the glycerol backbone. PA is then transferred to the inner mitochondrial membrane to continue cardiolipin synthesis. Fourth, magnesium-dependent phosphatidate cytidylyltransferase catalyzes the conversion of PA into CDP-diacylglycerol. Fifth, CDP-diacylglycerol--glycerol-3-phosphate 3-phosphatidyltransferase synthesizes phosphatidylglycerophosphate (PGP). Sixth, phosphatidylglycerophosphatase and protein-tyrosine phosphatase dephosphorylates PGP to form phosphatidylglycerol (PG). Last, cardiolipin synthase catalyzes the synthesis of cardiolipin by transferring a phosphatidyl group from a second CDP-diacylglycerol to PG. It requires a divalent metal cation cofactor.

## Reactions among these elements
1. Dihydroxyacetone phosphate + NADH => Glycerol 3-phosphate + NAD; enzyme: Glycerol-3-phosphate dehydrogenase [NAD(+)], cytoplasmic (GPD1)
2. Anteisotridecanoyl-CoA + Glycerol 3-phosphate => Coenzyme A + LysoPA(a-13:0/0:0); enzyme: Glycerol-3-phosphate acyltransferase
3. LysoPA(a-13:0/0:0) + Anteisotridecanoyl-CoA => PA(a-13:0/a-13:0) + Coenzyme A; enzyme: 1-Acyl-sn-glycerol-3-phosphate acyltransferase epsilon
4. Cytidine triphosphate + PA(a-13:0/a-13:0) => Pyrophosphate + CDP-DG(a-13:0/a-13:0); enzyme: Phosphatidate cytidylyltransferase 2
5. CDP-DG(a-13:0/a-13:0) + Glycerol 3-phosphate => PGP(a-13:0/a-13:0) + Cytidine monophosphate; enzyme: CDP-diacylglycerol--glycerol-3-phosphate 3-phosphatidyltransferase, mitochondrial

## Proteins
Glycerol-3-phosphate dehydrogenase [NAD(+)], cytoplasmic (GPD1, Q5EA88); Glycerol-3-phosphate dehydrogenase [NAD(+)], cytoplasmic (GPD1, Q2HJE6); Phosphatidate cytidylyltransferase 2 (CDS2, A0JNC1); CDP-diacylglycerol--glycerol-3-phosphate 3-phosphatidyltransferase, mitochondrial (PGS1, Q2KJ28); Glycerol-3-phosphate acyltransferase; 1-Acyl-sn-glycerol-3-phosphate acyltransferase epsilon; Phosphatidylglycerophosphatase and protein-tyrosine phosphatase 1; Cardiolipin synthase

## Genes in the diagram
GPAM, AGPAT4, PTPMT1, CRLS1

## Metabolites
Anteisotridecanoyl-CoA; CDP-DG(a-13:0/a-13:0); CDP-DG(i-22:0/i-19:0); Coenzyme A; Cytidine monophosphate; Cytidine triphosphate; Dihydroxyacetone phosphate; Glycerol 3-phosphate; Hydrogen Ion; LysoPA(a-13:0/0:0); NAD; NADH; PA(a-13:0/a-13:0); PG(16:0/16:0); PGP(a-13:0/a-13:0); Phosphate; Pyrophosphate; Water

## References
PMID 16305752, PMID 16276094, PMID 19393038